Pathway: RNA degradation - Haemophilus influenzae 477
KEGG pathway hiw03018
Organism: Haemophilus influenzae 477 (Prokaryotes > Bacteria > other Gammaproteobacteria > Haemophilus)
Derived from the reference map by orthology, which does not show that the pathway is active here.
Class: Genetic Information Processing > Folding, sorting and degradation

The correct processing, quality control and turnover of cellular RNA molecules are critical to many aspects in the expression of genetic information. In eukaryotes, two major pathways of mRNA decay exist and both pathways are initiated by poly(A) shortening of the mRNA. In the 5' to 3' pathway, this is followed by decapping which then permits the 5' to 3' exonucleolytic degradation of transcripts. In the 3' to 5' pathway, the exosome, a large multisubunit complex, plays a key role. The exosome exists in archaeal cells, too. In bacteria, endoribonuclease E, a key enzyme involved in RNA decay and processing, organizes a protein complex called degradosome. RNase E or R interacts with the phosphate-dependent exoribonuclease polynucleotide phosphorylase, DEAD-box helicases, and additional factors in the RNA-degrading complex.

## Genes
rppH (NTHI477_00809): RNA pyrophosphohydrolase [K08311; EC 3.6.1.-]
rne (NTHI477_01527): Ribonuclease E [K08300; EC 3.1.26.12]
rhlB (NTHI477_00818): ATP-dependent RNA helicase rhlB [K03732; EC 5.6.2.7]
eno (NTHI477_00776): Enolase [K01689; EC 4.2.1.11]
pnp (NTHI477_01269): Polyribonucleotide nucleotidyltransferase [K00962; EC 2.7.7.8]
rnr (NTHI477_00843): Ribonuclease R [K12573; EC 3.1.13.1]
deaD (NTHI477_01271): Cold-shock DEAD box protein A [K05592; EC 5.6.2.7]
recQ (NTHI477_00977): ATP-dependent DNA helicase recQ [K03654; EC 5.6.2.4]
rho (NTHI477_01341): Transcription termination factor Rho [K03628]
pfkA (NTHI477_00727): 6-phosphofructokinase isozyme 1 [K00850; EC 2.7.1.11]
dnaK (NTHI477_00416): Heat shock protein 70 [K04043]
groL (NTHI477_01652): 60 kDa chaperonin protein [K04077; EC 5.6.1.7]
hfq (NTHI477_01525): RNA chaperone protein [K03666]
pcnB (NTHI477_01092): Poly(A) polymerase precursor [K00970; EC 2.7.7.19]
